One subsystem of ModelinRefCondition_dtmp (SystemsBioinformatics/cbmpy), a genome-scale metabolic model of an organism or community that the file does not name: 14 reactions.
The model file names no subsystems; reactions are grouped by the subsystem or pathway that their identifiers have in BiGG, VMH, KEGG or MetaCyc, so a group may be only a fragment of its pathway.

reaction | equation | compartment | EC | gene rule | PMID
3-isopropylmalate dehydrogenase reversible | NAD+ + 3-Carboxy-2-hydroxy-4-methylpentanoate -> H+ + NADH + 3-Carboxy-4-methyl-2-oxopentanoate | cytosol | 1.1.1.85 | - | -
2-Oxo-4-methyl-3-carboxypentanoate decarboxylation | H+ + 3-Carboxy-4-methyl-2-oxopentanoate -> CO2 + 4-Methyl-2-oxopentanoate | cytosol | 1.1.1.85 | - | -
leucine transaminase (irreversible) | L-Glutamate + 4-Methyl-2-oxopentanoate -> 2-Oxoglutarate + L-Leucine | cytosol | 2.6.1.42, 2.6.1.6, 2.6.1.67 | - | -
valine transaminase | 2-Oxoglutarate + L-Valine <-> L-Glutamate + 3-Methyl-2-oxobutanoate | cytosol | 2.6.1.42, 2.6.1.6 | - | -
2-isopropylmalate synthase | H2O + Acetyl-CoA + 3-Methyl-2-oxobutanoate -> H+ + CoA + 3-Carboxy-3-hydroxy-4-methylpentanoate | cytosol | 2.3.3.13 | - | -
2-isopropylmalate hydratase | H2O + 2-Isopropylmaleate <-> 3-Carboxy-3-hydroxy-4-methylpentanoate | cytosol | 4.2.1.33 | - | -
leucine transaminase | 2-Oxoglutarate + L-Leucine <-> L-Glutamate + 4-Methyl-2-oxopentanoate | cytosol | 2.6.1.42, 2.6.1.6, 2.6.1.67 | - | -
isoleucine transaminase | 2-Oxoglutarate + L-Isoleucine <-> L-Glutamate + (S)-3-Methyl-2-oxopentanoate | cytosol | 2.6.1.42 | - | -
Dihydroxy-acid dehydratase (2,3-dihydroxy-3-methylpentanoate) | (R)-2,3-Dihydroxy-3-methylpentanoate -> H2O + (S)-3-Methyl-2-oxopentanoate | cytosol | 4.2.1.9 | - | -
acetolactate synthase | H+ + 2 Pyruvate -> CO2 + (S)-2-Acetolactate | cytosol | 2.2.1.6 | - | -
L-threonine deaminase | L-Threonine -> Ammonium + 2-Oxobutanoate | cytosol | 4.3.1.19 | - | -
2-aceto-2-hydroxybutanoate synthase | H+ + Pyruvate + 2-Oxobutanoate -> CO2 + (S)-2-Aceto-2-hydroxybutanoate | cytosol | 2.2.1.6 | - | -
3-isopropylmalate dehydratase | 3-Carboxy-2-hydroxy-4-methylpentanoate <-> H2O + 2-Isopropylmaleate | cytosol | 4.2.1.33 | - | -
dihydroxy-acid dehydratase (2,3-dihydroxy-3-methylbutanoate) | (R)-2,3-Dihydroxy-3-methylbutanoate -> H2O + 3-Methyl-2-oxobutanoate | cytosol | 4.2.1.9 | - | -

Subsystem: Valine, leucine, and isoleucine metabolism